Butanoate metabolism in Anaeromyxobacter sp. (strain K)
Subsystem of Path2Models BMID000000141492, a genome-scale metabolic model of Anaeromyxobacter sp. (strain K). It holds 22 reactions and 39 genes.
The model assigns no subsystems; reactions are grouped by the KEGG pathway of their KEGG reaction, so a group may be only a fragment of its pathway. Arrows are two-way because the pipeline did not curate directions.

1. Butanoyl-CoA:oxygen 2-oxidoreductase, EC 1.3.3.6, 1.3.8.1, 1.3.8.7, 1.3.99.-, 1.3.99.2, 1.3.99.3
   H(+) + crotonoyl-CoA(4-) + FADH2 <-> H(+) + butanoyl-CoA + FAD  (intracellular)
   Genes: AnaeK_2192

2. Butanoyl-CoA:(acceptor) 2,3-oxidoreductase, EC 1.3.1.44, 1.3.8.1, 1.3.99.2
   H(+) + NADH(2-) + crotonoyl-CoA(4-) <-> butanoyl-CoA + NAD(+)  (intracellular)
   Genes: AnaeK_2192

3. butanoyl-CoA:phosphate butanoyltransferase, EC 2.3.1.19
   CoA + butanoyl phosphate(2-) <-> butanoyl-CoA + phosphate  (intracellular)
   Genes: AnaeK_0045 or MetaCyc_GHB0_47_MONOMER

4. Butanoyl-CoA:acetate CoA-transferase, EC 2.8.3.8
   acetyl-CoA(4-) + butyrate <-> butanoyl-CoA + acetate  (intracellular)
   Genes: MetaCyc_GHB0_1518_MONOMER

5. butanal:NADP+ oxidoreductase (CoA-acylating), EC 1.2.1.10, 1.2.1.57
   H(+) + butanoyl-CoA + NADPH <-> butanal + CoA + NADP(+)  (intracellular)

6. R03545, EC 1.1.1.-
   H(+) + butanal + NADPH <-> butan-1-ol + NADP(+)  (intracellular)

7. R03544, EC 1.1.1.-
   H(+) + NADH(2-) + butanal <-> butan-1-ol + NAD(+)  (intracellular)

8. (S)-3-Hydroxybutanoyl-CoA:NAD+ oxidoreductase, EC 1.1.1.157, 1.1.1.211, 1.1.1.35
   H(+) + NADH(2-) + acetoacetyl-CoA(4-) <-> (S)-3-hydroxybutanoyl-CoA(4-) + NAD(+)  (intracellular)
   Genes: AnaeK_0386 or AnaeK_0436 or AnaeK_2190

9. (S)-3-Hydroxybutanoyl-CoA hydro-lyase, EC 4.2.1.-, 4.2.1.116, 4.2.1.17, 4.2.1.55
   H2O + crotonoyl-CoA(4-) <-> (S)-3-hydroxybutanoyl-CoA(4-)  (intracellular)
   Genes: AnaeK_0436 or AnaeK_2191 or MetaCyc_GHB0_2030_MONOMER or MetaCyc_GHB0_2215_MONOMER or MetaCyc_GHB0_2237_MONOMER or MetaCyc_GHB0_3855_MONOMER

10. (S)-3-Hydroxybutanoyl-CoA 3-epimerase, EC 5.1.2.3
   (R)-3-hydroxybutanoyl-CoA(4-) <-> (S)-3-hydroxybutanoyl-CoA(4-)  (intracellular)
   Genes: AnaeK_0436

11. (S)-3-Hydroxybutanoyl-CoA:NADP+ oxidoreductase, EC 1.1.1.157, 1.1.1.35
   H(+) + acetoacetyl-CoA(4-) + NADPH <-> (S)-3-hydroxybutanoyl-CoA(4-) + NADP(+)  (intracellular)
   Genes: AnaeK_2190 or AnaeK_0386 or AnaeK_0436

12. Succinate-semialdehyde:NADP+ oxidoreductase, EC 1.2.1.16, 1.2.1.79
   2 H(+) + succinate(2-) + NADPH <-> 4-oxobutanoate + H2O + NADP(+)  (intracellular)
   Genes: AnaeK_3122

13. Succinate-semialdehyde:NAD+ oxidoreductase, EC 1.2.1.16, 1.2.1.24
   2 H(+) + NADH(2-) + succinate(2-) <-> 4-oxobutanoate + H2O + NAD(+)  (intracellular)
   Genes: AnaeK_3122

14. succinyl-CoA:acetoacetate CoA-transferase, EC 2.8.3.5
   acetoacetate + succinyl-CoA(5-) <-> acetoacetyl-CoA(4-) + succinate(2-)  (intracellular)
   Genes: AnaeK_1500 or AnaeK_1501

15. Acetyl-CoA:acetyl-CoA C-acetyltransferase, EC 2.3.1.16, 2.3.1.9
   CoA + acetoacetyl-CoA(4-) <-> 2 acetyl-CoA(4-)  (intracellular)
   Genes: AnaeK_0068 or AnaeK_1499

16. (S)-3-hydroxy-3-methylglutaryl-CoA acetoacetate-lyase (acetyl-CoA-forming), EC 4.1.3.4
   acetoacetate + acetyl-CoA(4-) <-> (3S)-3-hydroxy-3-methylglutaryl-CoA(5-)  (intracellular)
   Genes: AnaeK_2214

17. Acetyl-CoA:formate C-acetyltransferase, EC 1.97.1.4, 2.3.1.54
   CoA + pyruvate <-> acetyl-CoA(4-) + formate  (intracellular)
   Genes: AnaeK_1744 or AnaeK_1745 or AnaeK_2035 or AnaeK_2038

18. pyruvate:ferredoxin 2-oxidoreductase (CoA-acetylating), EC 1.2.7.-, 1.2.7.1
   H(+) + CO(2) + reduced ferredoxin + acetyl-CoA(4-) <-> CoA + oxidized ferredoxin + pyruvate  (intracellular)
   Genes: AnaeK_1744 or AnaeK_1745 or AnaeK_2035 or AnaeK_2038 or AnaeK_0230 or MetaCyc_GHB0_45_MONOMER or MetaCyc_GHB0_1941_MONOMER

19. pyruvate:pyruvate acetaldehydetransferase (decarboxylating), EC 2.2.1.6, 4.1.3.18
   H(+) + 2 pyruvate <-> CO(2) + 2-acetyllactate  (intracellular)
   Genes: AnaeK_1073 or AnaeK_1900 or AnaeK_1901 or MetaCyc_GHB0_1920_MONOMER or MetaCyc_GHB0_1921_MONOMER

20. Succinate:ubiquinone oxidoreductase, EC 1.3.5.1
   succinate(2-) + Ubiquinone <-> Ubiquinol + fumarate(2-)  (intracellular)
   Genes: AnaeK_1782 or AnaeK_2722 or AnaeK_2723 or AnaeK_2724 or AnaeK_3018 or AnaeK_3019 or AnaeK_3020

21. (3R)-3-Hydroxybutanoyl-CoA hydro-lyase, EC 1.1.1.36, 4.2.1.55
   H2O + crotonoyl-CoA(4-) <-> (R)-3-hydroxybutanoyl-CoA(4-)  (intracellular)
   Genes: AnaeK_2191

22. ATP:butanoate 1-phosphotransferase, EC 2.7.2.7
   ATP + butyrate <-> butanoyl phosphate(2-) + ADP  (intracellular)
   Genes: AnaeK_0046 or MetaCyc_GHB0_48_MONOMER

Genes: AnaeK_2192, AnaeK_0386, AnaeK_0436, AnaeK_2190, AnaeK_2191, MetaCyc_GHB0_2030_MONOMER, MetaCyc_GHB0_2215_MONOMER, MetaCyc_GHB0_2237_MONOMER, MetaCyc_GHB0_3855_MONOMER, AnaeK_0068, AnaeK_1499, AnaeK_2214, AnaeK_1500, AnaeK_1501, AnaeK_3122, AnaeK_1073, AnaeK_1900, AnaeK_1901, MetaCyc_GHB0_1920_MONOMER, MetaCyc_GHB0_1921_MONOMER, AnaeK_0045, MetaCyc_GHB0_47_MONOMER, AnaeK_0046, MetaCyc_GHB0_48_MONOMER, AnaeK_1744, AnaeK_1745, AnaeK_2035, AnaeK_2038, AnaeK_0230, MetaCyc_GHB0_45_MONOMER, MetaCyc_GHB0_1941_MONOMER, AnaeK_1782, AnaeK_2722, AnaeK_2723, AnaeK_2724, AnaeK_3018, AnaeK_3019, AnaeK_3020, MetaCyc_GHB0_1518_MONOMER